Water-water cycle in an organism or community that the file does not name (part 3 of 11)
Subsystem of Model Exported from COBRA Toolbox (emilpaulitz/PCM), a genome-scale metabolic model of an organism or community that the file does not name. It holds 8 reactions and 61 genes.

(continued) ATZin9_1G15510 and ATZin9_1G42340 and ATZin9_1G59980 and ATZin9_1G70640 and ATZin9_2G15290 and ATZin9_2G30920 and ATZin9_3G30300 and ATZin9_4G28790 and ATZin9_5G64690) or (ATZin9_CG10040 and ATZin9_CG10440 and ATZin9_CG10550 and ATZin9_CG10790 and AtCg00070 and AtCg00080 and AtCg00220 and AtCg00270 and AtCg00300 and AtCg00550 and AtCg00560 and AtCg00570 and AtCg00580 and AtCg00690 and AtCg00700 and ATZin9_1G15510 and ATZin9_1G42340 and ATZin9_1G59980 and ATZin9_1G70640 and ATZin9_2G15290 and ATZin9_2G30920 and ATZin9_3G30300 and ATZin9_4G28790 and ATZin9_5G64690) or (ATZin9_CG10040 and ATZin9_CG10440 and ATZin9_CG10540 and ATZin9_CG10800 and AtCg00070 and AtCg00080 and AtCg00220 and AtCg00270 and AtCg00300 and AtCg00550 and AtCg00560 and AtCg00570 and AtCg00580 and AtCg00690 and AtCg00700 and ATZin9_1G15510 and ATZin9_1G42340 and ATZin9_1G59980 and ATZin9_1G70640 and ATZin9_2G15290 and ATZin9_2G30920 and ATZin9_3G30300 and ATZin9_4G28790 and ATZin9_5G64690) or (ATZin9_CG10140 and ATZin9_CG10330 and ATZin9_CG10440 and ATZin9_CG10860 and AtCg00070 and AtCg00080 and AtCg00220 and AtCg00270 and AtCg00300 and AtCg00550 and AtCg00560 and AtCg00570 and AtCg00580 and AtCg00690 and AtCg00700 and ATZin9_1G15510 and ATZin9_1G42340 and ATZin9_1G59980 and ATZin9_1G70640 and ATZin9_2G15290 and ATZin9_2G30920 and ATZin9_3G30300 and ATZin9_4G28790 and ATZin9_5G64690) or (ATZin9_CG10140 and ATZin9_CG10320 and ATZin9_CG10440 and ATZin9_CG10870 and AtCg00070 and AtCg00080 and AtCg00220 and AtCg00270 and AtCg00300 and AtCg00550 and AtCg00560 and AtCg00570 and AtCg00580 and AtCg00690 and AtCg00700 and ATZin9_1G15510 and ATZin9_1G42340 and ATZin9_1G59980 and ATZin9_1G70640 and ATZin9_2G15290 and ATZin9_2G30920 and ATZin9_3G30300 and ATZin9_4G28790 and ATZin9_5G64690) or (ATZin9_CG10140 and ATZin9_CG10200 and ATZin9_CG10550 and ATZin9_CG10860 and AtCg00070 and AtCg00080 and AtCg00220 and AtCg00270 and AtCg00300 and AtCg00550 and AtCg00560 and AtCg00570 and AtCg00580 and AtCg00690 and AtCg00700 and ATZin9_1G15510 and ATZin9_1G42340 and ATZin9_1G59980 and ATZin9_1G70640 and ATZin9_2G15290 and ATZin9_2G30920 and ATZin9_3G30300 and ATZin9_4G28790 and ATZin9_5G64690) or (ATZin9_CG10140 and ATZin9_CG10200 and ATZin9_CG10540 and ATZin9_CG10870 and AtCg00070 and AtCg00080 and AtCg00220 and AtCg00270 and AtCg00300 and AtCg00550 and AtCg00560 and AtCg00570 and AtCg00580 and AtCg00690 and AtCg00700 and ATZin9_1G15510 and ATZin9_1G42340 and ATZin9_1G59980 and ATZin9_1G70640 and ATZin9_2G15290 and ATZin9_2G30920 and ATZin9_3G30300 and ATZin9_4G28790 and ATZin9_5G64690) or (ATZin9_CG10040 and ATZin9_CG10330 and ATZin9_CG10440 and ATZin9_CG10930 and AtCg00070 and AtCg00080 and AtCg00220 and AtCg00270 and AtCg00300 and AtCg00550 and AtCg00560 and AtCg00570 and AtCg00580 and AtCg00690 and AtCg00700 and ATZin9_1G15510 and ATZin9_1G42340 and ATZin9_1G59980 and ATZin9_1G70640 and ATZin9_2G15290 and ATZin9_2G30920 and ATZin9_3G30300 and ATZin9_4G28790 and ATZin9_5G64690) or (ATZin9_CG10040 and ATZin9_CG10320 and ATZin9_CG10440 and ATZin9_CG10940 and AtCg00070 and AtCg00080 and AtCg00220 and AtCg00270 and AtCg00300 and AtCg00550 and AtCg00560 and AtCg00570 and AtCg00580 and AtCg00690 and AtCg00700 and ATZin9_1G15510 and ATZin9_1G42340 and ATZin9_1G59980 and ATZin9_1G70640 and ATZin9_2G15290 and ATZin9_2G30920 and ATZin9_3G30300 and ATZin9_4G28790 and ATZin9_5G64690) or (ATZin9_CG10040 and ATZin9_CG10200 and ATZin9_CG10550 and ATZin9_CG10930 and AtCg00070 and AtCg00080 and AtCg00220 and AtCg00270 and AtCg00300 and AtCg00550 and AtCg00560 and AtCg00570 and AtCg00580 and AtCg00690 and AtCg00700 and ATZin9_1G15510 and ATZin9_1G42340 and ATZin9_1G59980 and ATZin9_1G70640 and ATZin9_2G15290 and ATZin9_2G30920 and ATZin9_3G30300 and ATZin9_4G28790 and ATZin9_5G64690) or (ATZin9_CG10040 and ATZin9_CG10200 and ATZin9_CG10540 and ATZin9_CG10940 and AtCg00070 and AtCg00080 and AtCg00220 and AtCg00270 and AtCg00300 and AtCg00550 and AtCg00560 and AtCg00570 and AtCg00580 and AtCg00690 and AtCg00700 and ATZin9_1G15510 and ATZin9_1G42340 and ATZin9_1G59980 and ATZin9_1G70640 and ATZin9_2G15290 and ATZin9_2G30920 and ATZin9_3G30300 and ATZin9_4G28790 and ATZin9_5G64690) or (ATZin9_CG10140 and ATZin9_CG10330 and ATZin9_CG10440 and ATZin9_CG10790 and AtCg00070 and AtCg00080 and AtCg00220 and AtCg00270 and AtCg00300 and AtCg00550 and AtCg00560 and AtCg00570 and AtCg00580 and AtCg00690 and AtCg00700 and ATZin9_1G15510 and ATZin9_1G42340 and ATZin9_1G59980 and ATZin9_1G70640 and ATZin9_2G15290 and ATZin9_2G30920 and ATZin9_3G30300 and ATZin9_4G28790 and ATZin9_5G64690) or (ATZin9_CG10140 and ATZin9_CG10320 and ATZin9_CG10440 and ATZin9_CG10800 and AtCg00070 and AtCg00080 and AtCg00220 and AtCg00270 and AtCg00300 and AtCg00550 and AtCg00560 and AtCg00570 and AtCg00580 and AtCg00690 and AtCg00700 and ATZin9_1G15510 and ATZin9_1G42340 and ATZin9_1G59980 and ATZin9_1G70640 and ATZin9_2G15290 and ATZin9_2G30920 and ATZin9_3G30300 and ATZin9_4G28790 and ATZin9_5G64690) or (ATZin9_CG10140 and ATZin9_CG10200 and ATZin9_CG10550 and ATZin9_CG10790 and AtCg00070 and AtCg00080 and AtCg00220 and AtCg00270 and AtCg00300 and AtCg00550 and AtCg00560 and AtCg00570 and AtCg00580 and AtCg00690 and AtCg00700 and ATZin9_1G15510 and ATZin9_1G42340 and ATZin9_1G59980 and ATZin9_1G70640 and ATZin9_2G15290 and ATZin9_2G30920 and ATZin9_3G30300 and ATZin9_4G28790 and ATZin9_5G64690) or (ATZin9_CG10140 and ATZin9_CG10200 and ATZin9_CG10540 and ATZin9_CG10800 and AtCg00070 and AtCg00080 and AtCg00220 and AtCg00270 and AtCg00300 and AtCg00550 and AtCg00560 and AtCg00570 and AtCg00580 and AtCg00690 and AtCg00700 and ATZin9_1G15510 and ATZin9_1G42340 and ATZin9_1G59980 and ATZin9_1G70640 and ATZin9_2G15290 and ATZin9_2G30920 and ATZin9_3G30300 and ATZin9_4G28790 and ATZin9_5G64690) or (ATZin9_CG10140 and ATZin9_CG10440 and ATZin9_CG10540 and ATZin9_CG10550 and AtCg00070 and AtCg00080 and AtCg00220 and AtCg00270 and AtCg00300 and AtCg00550 and AtCg00560 and AtCg00570 and AtCg00580 and AtCg00690 and AtCg00700 and ATZin9_1G15510 and ATZin9_1G42340 and ATZin9_1G59980 and ATZin9_1G70640 and ATZin9_2G15290 and ATZin9_2G30920 and ATZin9_3G30300 and ATZin9_4G28790 and ATZin9_5G64690) or (ATZin9_CG10040 and ATZin9_CG10330 and ATZin9_CG10440 and ATZin9_CG10860 and AtCg00070 and AtCg00080 and AtCg00220 and AtCg00270 and AtCg00300 and AtCg00550 and AtCg00560 and AtCg00570 and AtCg00580 and AtCg00690 and AtCg00700 and ATZin9_1G15510 and ATZin9_1G42340 and ATZin9_1G59980 and ATZin9_1G70640 and ATZin9_2G15290 and ATZin9_2G30920 and ATZin9_3G30300 and ATZin9_4G28790 and ATZin9_5G64690) or (ATZin9_CG10040 and ATZin9_CG10320 and ATZin9_CG10440 and ATZin9_CG10870 and AtCg00070 and AtCg00080 and AtCg00220 and AtCg00270 and AtCg00300 and AtCg00550 and AtCg00560 and AtCg00570 and AtCg00580 and AtCg00690 and AtCg00700 and ATZin9_1G15510 and ATZin9_1G42340 and ATZin9_1G59980 and ATZin9_1G70640 and ATZin9_2G15290 and ATZin9_2G30920 and ATZin9_3G30300 and ATZin9_4G28790 and ATZin9_5G64690) or (ATZin9_CG10040 and ATZin9_CG10200 and ATZin9_CG10550 and ATZin9_CG10860 and AtCg00070 and AtCg00080 and AtCg00220 and AtCg00270 and AtCg00300 and AtCg00550 and AtCg00560 and AtCg00570 and AtCg00580 and AtCg00690 and AtCg00700 and ATZin9_1G15510 and ATZin9_1G42340 and ATZin9_1G59980 and ATZin9_1G70640 and ATZin9_2G15290 and ATZin9_2G30920 and ATZin9_3G30300 and ATZin9_4G28790 and ATZin9_5G64690) or (ATZin9_CG10040 and ATZin9_CG10200 and ATZin9_CG10540 and ATZin9_CG10870 and AtCg00070 and AtCg00080 and AtCg00220 and AtCg00270 and AtCg00300 and AtCg00550 and AtCg00560 and AtCg00570 and AtCg00580 and AtCg00690 and AtCg00700 and ATZin9_1G15510 and ATZin9_1G42340 and ATZin9_1G59980 and ATZin9_1G70640 and ATZin9_2G15290 and ATZin9_2G30920 and ATZin9_3G30300 and ATZin9_4G28790 and ATZin9_5G64690) or (ATZin9_CG10140 and ATZin9_CG10200 and ATZin9_CG10330 and ATZin9_CG10930 and AtCg00070 and AtCg00080 and AtCg00220 and AtCg00270 and AtCg00300 and AtCg00550 and AtCg00560 and AtCg00570 and AtCg00580 and AtCg00690 and AtCg00700 and ATZin9_1G15510 and ATZin9_1G42340 and ATZin9_1G59980 and ATZin9_1G70640 and ATZin9_2G15290 and ATZin9_2G30920 and ATZin9_3G30300 and ATZin9_4G28790 and ATZin9_5G64690) or (ATZin9_CG10140 and ATZin9_CG10200 and ATZin9_CG10320 and ATZin9_CG10940 and AtCg00070 and AtCg00080 and AtCg00220 and AtCg00270 and AtCg00300 and AtCg00550 and AtCg00560 and AtCg00570 and AtCg00580 and AtCg00690 and AtCg00700 and ATZin9_1G15510 and ATZin9_1G42340 and ATZin9_1G59980 and ATZin9_1G70640 and ATZin9_2G15290 and ATZin9_2G30920 and ATZin9_3G30300 and ATZin9_4G28790 and ATZin9_5G64690) or (ATZin9_CG10040 and ATZin9_CG10330 and ATZin9_CG10440 and ATZin9_CG10790 and AtCg00070 and AtCg00080 and AtCg00220 and AtCg00270 and AtCg00300 and AtCg00550 and AtCg00560 and AtCg00570 and AtCg00580 and AtCg00690 and AtCg00700 and ATZin9_1G15510 and ATZin9_1G42340 and ATZin9_1G59980 and ATZin9_1G70640 and ATZin9_2G15290 and ATZin9_2G30920 and ATZin9_3G30300 and ATZin9_4G28790 and ATZin9_5G64690) or (ATZin9_CG10040 and ATZin9_CG10320 and ATZin9_CG10440 and ATZin9_CG10800 and AtCg00070 and AtCg00080 and AtCg00220 and AtCg00270 and AtCg00300 and AtCg00550 and AtCg00560 and AtCg00570 and AtCg00580 and AtCg00690 and AtCg00700 and ATZin9_1G15510 and ATZin9_1G42340 and ATZin9_1G59980 and ATZin9_1G70640 and ATZin9_2G15290 and ATZin9_2G30920 and ATZin9_3G30300 and ATZin9_4G28790 and ATZin9_5G64690) or (ATZin9_CG10040 and ATZin9_CG10200 and ATZin9_CG10550 and ATZin9_CG10790 and AtCg00070 and AtCg00080 and AtCg00220 and AtCg00270 and AtCg00300 and AtCg00550 and AtCg00560 and AtCg00570 and AtCg00580 and AtCg00690 and AtCg00700 and ATZin9_1G15510 and ATZin9_1G42340 and ATZin9_1G59980 and ATZin9_1G70640 and ATZin9_2G15290 and ATZin9_2G30920 and ATZin9_3G30300 and ATZin9_4G28790 and ATZin9_5G64690) or (ATZin9_CG10040 and ATZin9_CG10200 and ATZin9_CG10540 and ATZin9_CG10800 and AtCg00070 and AtCg00080 and AtCg00220 and AtCg00270 and AtCg00300 and AtCg00550 and AtCg00560 and AtCg00570 and AtCg00580 and AtCg00690 and AtCg00700 and ATZin9_1G15510 and ATZin9_1G42340 and ATZin9_1G59980 and ATZin9_1G70640 and ATZin9_2G15290 and ATZin9_2G30920 and ATZin9_3G30300 and ATZin9_4G28790 and ATZin9_5G64690) or (ATZin9_CG10040 and ATZin9_CG10440 and ATZin9_CG10540 and ATZin9_CG10550 and AtCg00070 and AtCg00080 and AtCg00220 and AtCg00270 and AtCg00300 and AtCg00550 and AtCg00560 and AtCg00570 and AtCg00580 and AtCg00690 and AtCg00700 and ATZin9_1G15510 and ATZin9_1G42340 and ATZin9_1G59980 and ATZin9_1G70640 and ATZin9_2G15290 and ATZin9_2G30920 and ATZin9_3G30300 and ATZin9_4G28790 and ATZin9_5G64690) or (ATZin9_CG10140 and ATZin9_CG10200 and ATZin9_CG10330 and ATZin9_CG10860 and AtCg00070 and AtCg00080 and AtCg00220 and AtCg00270 and AtCg00300 and AtCg00550 and AtCg00560 and AtCg00570 and AtCg00580 and AtCg00690 and AtCg00700 and ATZin9_1G15510 and ATZin9_1G42340 and ATZin9_1G59980 and ATZin9_1G70640 and ATZin9_2G15290 and ATZin9_2G30920 and ATZin9_3G30300 and ATZin9_4G28790 and ATZin9_5G64690) or (ATZin9_CG10140 and ATZin9_CG10200 and ATZin9_CG10320 and ATZin9_CG10870 and AtCg00070 and AtCg00080 and AtCg00220 and AtCg00270 and AtCg00300 and AtCg00550 and AtCg00560 and AtCg00570 and AtCg00580 and AtCg00690 and AtCg00700 and ATZin9_1G15510 and ATZin9_1G42340 and ATZin9_1G59980 and ATZin9_1G70640 and ATZin9_2G15290 and ATZin9_2G30920 and ATZin9_3G30300 and ATZin9_4G28790 and ATZin9_5G64690) or (ATZin9_CG10040 and ATZin9_CG10200 and ATZin9_CG10330 and ATZin9_CG10930 and AtCg00070 and AtCg00080 and AtCg00220 and AtCg00270 and AtCg00300 and AtCg00550 and AtCg00560 and AtCg00570 and AtCg00580 and AtCg00690 and AtCg00700 and ATZin9_1G15510 and ATZin9_1G42340 and ATZin9_1G59980 and ATZin9_1G70640 and ATZin9_2G15290 and ATZin9_2G30920 and ATZin9_3G30300 and ATZin9_4G28790 and ATZin9_5G64690) or (ATZin9_CG10040 and ATZin9_CG10200 and ATZin9_CG10320 and ATZin9_CG10940 and AtCg00070 and AtCg00080 and AtCg00220 and AtCg00270 and AtCg00300 and AtCg00550 and AtCg00560 and AtCg00570 and AtCg00580 and AtCg00690 and AtCg00700 and ATZin9_1G15510 and ATZin9_1G42340 and ATZin9_1G59980 and ATZin9_1G70640 and ATZin9_2G15290 and ATZin9_2G30920 and ATZin9_3G30300 and ATZin9_4G28790 and ATZin9_5G64690) or (ATZin9_CG10140 and ATZin9_CG10200 and ATZin9_CG10330 and ATZin9_CG10790 and AtCg00070 and AtCg00080 and AtCg00220 and AtCg00270 and AtCg00300 and AtCg00550 and AtCg00560 and AtCg00570 and AtCg00580 and AtCg00690 and AtCg00700 and ATZin9_1G15510 and ATZin9_1G42340 and ATZin9_1G59980 and ATZin9_1G70640 and ATZin9_2G15290 and ATZin9_2G30920 and ATZin9_3G30300 and ATZin9_4G28790 and ATZin9_5G64690) or (ATZin9_CG10140 and ATZin9_CG10200 and ATZin9_CG10320 and ATZin9_CG10800 and AtCg00070 and AtCg00080 and AtCg00220 and AtCg00270 and AtCg00300 and AtCg00550 and AtCg00560 and AtCg00570 and AtCg00580 and AtCg00690 and AtCg00700 and ATZin9_1G15510 and ATZin9_1G42340 and ATZin9_1G59980 and ATZin9_1G70640 and ATZin9_2G15290 and ATZin9_2G30920 and ATZin9_3G30300 and ATZin9_4G28790 and ATZin9_5G64690) or (ATZin9_CG10140 and ATZin9_CG10330 and ATZin9_CG10440 and ATZin9_CG10540 and AtCg00070 and AtCg00080 and AtCg00220 and AtCg00270 and AtCg00300 and AtCg00550 and AtCg00560 and AtCg00570 and AtCg00580 and AtCg00690 and AtCg00700 and ATZin9_1G15510 and ATZin9_1G42340 and ATZin9_1G59980 and ATZin9_1G70640 and ATZin9_2G15290 and ATZin9_2G30920 and ATZin9_3G30300 and ATZin9_4G28790 and ATZin9_5G64690) or (ATZin9_CG10140 and ATZin9_CG10320 and ATZin9_CG10440 and ATZin9_CG10550 and AtCg00070 and AtCg00080 and AtCg00220 and AtCg00270 and AtCg00300 and AtCg00550 and AtCg00560 and AtCg00570 and AtCg00580 and AtCg00690 and AtCg00700 and ATZin9_1G15510 and ATZin9_1G42340 and ATZin9_1G59980 and ATZin9_1G70640 and ATZin9_2G15290 and ATZin9_2G30920 and ATZin9_3G30300 and ATZin9_4G28790 and ATZin9_5G64690) or (ATZin9_CG10140 and ATZin9_CG10200 and ATZin9_CG10540 and ATZin9_CG10550 and AtCg00070 and AtCg00080 and AtCg00220 and AtCg00270 and AtCg00300 and AtCg00550 and AtCg00560 and AtCg00570 and AtCg00580 and AtCg00690 and AtCg00700 and ATZin9_1G15510 and ATZin9_1G42340 and ATZin9_1G59980 and ATZin9_1G70640 and ATZin9_2G15290 and ATZin9_2G30920 and ATZin9_3G30300 and ATZin9_4G28790 and ATZin9_5G64690) or (ATZin9_CG10040 and ATZin9_CG10200 and ATZin9_CG10330 and ATZin9_CG10860 and AtCg00070 and AtCg00080 and AtCg00220 and AtCg00270 and AtCg00300 and AtCg00550 and AtCg00560 and AtCg00570 and AtCg00580 and AtCg00690 and AtCg00700 and ATZin9_1G15510 and ATZin9_1G42340 and ATZin9_1G59980 and ATZin9_1G70640 and ATZin9_2G15290 and ATZin9_2G30920 and ATZin9_3G30300 and ATZin9_4G28790 and ATZin9_5G64690) or (ATZin9_CG10040 and ATZin9_CG10200 and ATZin9_CG10320 and ATZin9_CG10870 and AtCg00070 and AtCg00080 and AtCg00220 and AtCg00270 and AtCg00300 and AtCg00550 and AtCg00560 and AtCg00570 and AtCg00580 and AtCg00690 and AtCg00700 and ATZin9_1G15510 and ATZin9_1G42340 and ATZin9_1G59980 and ATZin9_1G70640 and ATZin9_2G15290 and ATZin9_2G30920 and ATZin9_3G30300 and ATZin9_4G28790 and ATZin9_5G64690) or (ATZin9_CG10040 and ATZin9_CG10200 and ATZin9_CG10330 and ATZin9_CG10790 and AtCg00070 and AtCg00080 and AtCg00220 and AtCg00270 and AtCg00300 and AtCg00550 and AtCg00560 and AtCg00570 and AtCg00580 and AtCg00690 and AtCg00700 and ATZin9_1G15510 and ATZin9_1G42340 and ATZin9_1G59980 and ATZin9_1G70640 and ATZin9_2G15290 and ATZin9_2G30920 and ATZin9_3G30300 and ATZin9_4G28790 and ATZin9_5G64690) or (ATZin9_CG10040 and ATZin9_CG10200 and ATZin9_CG10320 and ATZin9_CG10800 and AtCg00070 and AtCg00080 and AtCg00220 and AtCg00270 and AtCg00300 and AtCg00550 and AtCg00560 and AtCg00570 and AtCg00580 and AtCg00690 and AtCg00700 and ATZin9_1G15510 and ATZin9_1G42340 and ATZin9_1G59980 and ATZin9_1G70640 and ATZin9_2G15290 and ATZin9_2G30920 and ATZin9_3G30300 and ATZin9_4G28790 and ATZin9_5G64690) or (ATZin9_CG10040 and ATZin9_CG10330 and ATZin9_CG10440 and ATZin9_CG10540 and AtCg00070 and AtCg00080 and AtCg00220 and AtCg00270 and AtCg00300 and AtCg00550 and AtCg00560 and AtCg00570 and AtCg00580 and AtCg00690 and AtCg00700 and ATZin9_1G15510 and ATZin9_1G42340 and ATZin9_1G59980 and ATZin9_1G70640 and ATZin9_2G15290 and ATZin9_2G30920 and ATZin9_3G30300 and ATZin9_4G28790 and ATZin9_5G64690) or (ATZin9_CG10040 and ATZin9_CG10320 and ATZin9_CG10440 and ATZin9_CG10550 and AtCg00070 and AtCg00080 and AtCg00220 and AtCg00270 and AtCg00300 and AtCg00550 and AtCg00560 and AtCg00570 and AtCg00580 and AtCg00690 and AtCg00700 and ATZin9_1G15510 and ATZin9_1G42340 and ATZin9_1G59980 and ATZin9_1G70640 and ATZin9_2G15290 and ATZin9_2G30920 and ATZin9_3G30300 and ATZin9_4G28790 and ATZin9_5G64690) or (ATZin9_CG10040 and ATZin9_CG10200 and ATZin9_CG10540 and ATZin9_CG10550 and AtCg00070 and AtCg00080 and AtCg00220 and AtCg00270 and AtCg00300 and AtCg00550 and AtCg00560 and AtCg00570 and AtCg00580 and AtCg00690 and AtCg00700 and ATZin9_1G15510 and ATZin9_1G42340 and ATZin9_1G59980 and ATZin9_1G70640 and ATZin9_2G15290 and ATZin9_2G30920 and ATZin9_3G30300 and ATZin9_4G28790 and ATZin9_5G64690) or (ATZin9_CG10140 and ATZin9_CG10320 and ATZin9_CG10330 and ATZin9_CG10440 and AtCg00070 and AtCg00080 and AtCg00220 and AtCg00270 and AtCg00300 and AtCg00550 and AtCg00560 and AtCg00570 and AtCg00580 and AtCg00690 and AtCg00700 and ATZin9_1G15510 and ATZin9_1G42340 and ATZin9_1G59980 and ATZin9_1G70640 and ATZin9_2G15290 and ATZin9_2G30920 and ATZin9_3G30300 and ATZin9_4G28790 and ATZin9_5G64690) or (ATZin9_CG10140 and ATZin9_CG10200 and ATZin9_CG10330 and ATZin9_CG10540 and AtCg00070 and AtCg00080 and AtCg00220 and AtCg00270 and AtCg00300 and AtCg00550 and AtCg00560 and AtCg00570 and AtCg00580 and AtCg00690 and AtCg00700 and ATZin9_1G15510 and ATZin9_1G42340 and ATZin9_1G59980 and ATZin9_1G70640 and ATZin9_2G15290 and ATZin9_2G30920 and ATZin9_3G30300 and ATZin9_4G28790 and ATZin9_5G64690) or (ATZin9_CG10140 and ATZin9_CG10200 and ATZin9_CG10320 and ATZin9_CG10550 and AtCg00070 and AtCg00080 and AtCg00220 and AtCg00270 and AtCg00300 and AtCg00550 and AtCg00560 and AtCg00570 and AtCg00580 and AtCg00690 and AtCg00700 and ATZin9_1G15510 and ATZin9_1G42340 and ATZin9_1G59980 and ATZin9_1G70640 and ATZin9_2G15290 and ATZin9_2G30920 and ATZin9_3G30300 and ATZin9_4G28790 and ATZin9_5G64690) or (ATZin9_CG10040 and ATZin9_CG10320 and ATZin9_CG10330 and ATZin9_CG10440 and AtCg00070 and AtCg00080 and AtCg00220 and AtCg00270 and AtCg00300 and AtCg00550 and AtCg00560 and AtCg00570 and AtCg00580 and AtCg00690 and AtCg00700 and ATZin9_1G15510 and ATZin9_1G42340 and ATZin9_1G59980 and ATZin9_1G70640 and ATZin9_2G15290 and ATZin9_2G30920 and ATZin9_3G30300 and ATZin9_4G28790 and ATZin9_5G64690) or (ATZin9_CG10040 and ATZin9_CG10200 and ATZin9_CG10330 and ATZin9_CG10540 and AtCg00070 and AtCg00080 and AtCg00220 and AtCg00270 and AtCg00300 and AtCg00550 and AtCg00560 and AtCg00570 and AtCg00580 and AtCg00690 and AtCg00700 and ATZin9_1G15510 and ATZin9_1G42340 and ATZin9_1G59980 and ATZin9_1G70640 and ATZin9_2G15290 and ATZin9_2G30920 and ATZin9_3G30300 and ATZin9_4G28790 and ATZin9_5G64690) or (ATZin9_CG10040 and ATZin9_CG10200 and ATZin9_CG10320 and ATZin9_CG10550 and AtCg00070 and AtCg00080 and AtCg00220 and AtCg00270 and AtCg00300 and AtCg00550 and AtCg00560 and AtCg00570 and AtCg00580 and AtCg00690 and AtCg00700 and ATZin9_1G15510 and ATZin9_1G42340 and ATZin9_1G59980 and ATZin9_1G70640 and ATZin9_2G15290 and ATZin9_2G30920 and ATZin9_3G30300 and ATZin9_4G28790 and ATZin9_5G64690) or (ATZin9_CG10140 and ATZin9_CG10200 and ATZin9_CG10320 and ATZin9_CG10330 and AtCg00070 and AtCg00080 and AtCg00220 and AtCg00270 and AtCg00300 and AtCg00550 and AtCg00560 and AtCg00570 and AtCg00580 and AtCg00690 and AtCg00700 and ATZin9_1G15510 and ATZin9_1G42340 and ATZin9_1G59980 and ATZin9_1G70640 and ATZin9_2G15290 and ATZin9_2G30920 and ATZin9_3G30300 and ATZin9_4G28790 and ATZin9_5G64690) or (ATZin9_CG10040 and ATZin9_CG10200 and ATZin9_CG10320 and ATZin9_CG10330 and AtCg00070 and AtCg00080 and AtCg00220 and AtCg00270 and AtCg00300 and AtCg00550 and AtCg00560 and AtCg00570 and AtCg00580 and AtCg00690 and AtCg00700 and ATZin9_1G15510 and ATZin9_1G42340 and ATZin9_1G59980 and ATZin9_1G70640 and ATZin9_2G15290 and ATZin9_2G30920 and ATZin9_3G30300 and ATZin9_4G28790 and ATZin9_5G64690) or (ATZin9_CG10440 and ATZin9_CG10930 and ATZin9_CG10940 and ATZin9_CG11200 and AtCg00070 and AtCg00080 and AtCg00220 and AtCg00270 and AtCg00300 and AtCg00550 and AtCg00560 and AtCg00570 and AtCg00580 and AtCg00690 and AtCg00700 and ATZin9_1G15510 and ATZin9_1G42340 and ATZin9_1G59980 and ATZin9_1G70640 and ATZin9_2G15290 and ATZin9_2G30920 and ATZin9_3G30300 and ATZin9_4G14790 and ATZin9_5G64690) or (ATZin9_CG10440 and ATZin9_CG10930 and ATZin9_CG10940 and ATZin9_CG11140 and AtCg00070 and AtCg00080 and AtCg00220 and AtCg00270 and AtCg00300 and AtCg00550 and AtCg00560 and AtCg00570 and AtCg00580 and AtCg00690 and AtCg00700 and ATZin9_1G15510 and ATZin9_1G42340 and ATZin9_1G59980 and ATZin9_1G70640 and ATZin9_2G15290 and ATZin9_2G30920 and ATZin9_3G30300 and ATZin9_4G14790 and ATZin9_5G64690) or (ATZin9_CG10440 and ATZin9_CG10870 and ATZin9_CG10930 and ATZin9_CG11200 and AtCg00070 and AtCg00080 and AtCg00220 and AtCg00270 and AtCg00300 and AtCg00550 and AtCg00560 and AtCg00570 and AtCg00580 and AtCg00690 and AtCg00700 and ATZin9_1G15510 and ATZin9_1G42340 and ATZin9_1G59980 and ATZin9_1G70640 and ATZin9_2G15290 and ATZin9_2G30920 and ATZin9_3G30300 and ATZin9_4G14790 and ATZin9_5G64690) or (ATZin9_CG10440 and ATZin9_CG10860 and ATZin9_CG10940 and ATZin9_CG11200 and AtCg00070 and AtCg00080 and AtCg00220 and AtCg00270 and AtCg00300 and AtCg00550 and AtCg00560 and AtCg00570 and AtCg00580 and AtCg00690 and AtCg00700 and ATZin9_1G15510 and ATZin9_1G42340 and ATZin9_1G59980 and ATZin9_1G70640 and ATZin9_2G15290 and ATZin9_2G30920 and ATZin9_3G30300 and ATZin9_4G14790 and ATZin9_5G64690) or (ATZin9_CG10440 and ATZin9_CG10870 and ATZin9_CG10930 and ATZin9_CG11140 and AtCg00070 and AtCg00080 and AtCg00220 and AtCg00270 and AtCg00300 and AtCg00550 and AtCg00560 and AtCg00570 and AtCg00580 and AtCg00690 and AtCg00700 and ATZin9_1G15510 and ATZin9_1G42340 and ATZin9_1G59980 and ATZin9_1G70640 and ATZin9_2G15290 and ATZin9_2G30920 and ATZin9_3G30300 and ATZin9_4G14790 and ATZin9_5G64690) or (ATZin9_CG10440 and ATZin9_CG10860 and ATZin9_CG10940 and ATZin9_CG11140 and AtCg00070 and AtCg00080 and AtCg00220 and AtCg00270 and AtCg00300 and AtCg00550 and AtCg00560 and AtCg00570 and AtCg00580 and AtCg00690 and AtCg00700 and ATZin9_1G15510 and ATZin9_1G42340 and ATZin9_1G59980 and ATZin9_1G70640 and ATZin9_2G15290 and ATZin9_2G30920 and ATZin9_3G30300 and ATZin9_4G14790 and ATZin9_5G64690) or (ATZin9_CG10440 and ATZin9_CG10860 and ATZin9_CG10870 and ATZin9_CG11200 and AtCg00070 and AtCg00080 and AtCg00220 and AtCg00270 and AtCg00300 and AtCg00550 and AtCg00560 and AtCg00570 and AtCg00580 and AtCg00690 and AtCg00700 and ATZin9_1G15510 and ATZin9_1G42340 and ATZin9_1G59980 and ATZin9_1G70640 and ATZin9_2G15290 and ATZin9_2G30920 and ATZin9_3G30300 and ATZin9_4G14790 and ATZin9_5G64690) or (ATZin9_CG10440 and ATZin9_CG10800 and ATZin9_CG10930 and ATZin9_CG11200 and AtCg00070 and AtCg00080 and AtCg00220 and AtCg00270 and AtCg00300 and AtCg00550 and AtCg00560 and AtCg00570 and AtCg00580 and AtCg00690 and AtCg00700 and ATZin9_1G15510 and ATZin9_1G42340 and ATZin9_1G59980 and ATZin9_1G70640 and ATZin9_2G15290 and ATZin9_2G30920 and ATZin9_3G30300 and ATZin9_4G14790 and ATZin9_5G64690) or (ATZin9_CG10440 and ATZin9_CG10790 and ATZin9_CG10940 and ATZin9_CG11200 and AtCg00070 and AtCg00080 and AtCg00220 and AtCg00270 and AtCg00300 and AtCg00550 and AtCg00560 and AtCg00570 and AtCg00580 and AtCg00690 and AtCg00700 and ATZin9_1G15510 and ATZin9_1G42340 and ATZin9_1G59980 and ATZin9_1G70640 and ATZin9_2G15290 and ATZin9_2G30920 and ATZin9_3G30300 and ATZin9_4G14790 and ATZin9_5G64690) or (ATZin9_CG10440 and ATZin9_CG10860 and ATZin9_CG10870 and ATZin9_CG11140 and AtCg00070 and AtCg00080 and AtCg00220 and AtCg00270 and AtCg00300 and AtCg00550 and AtCg00560 and AtCg00570 and AtCg00580 and AtCg00690 and AtCg00700 and ATZin9_1G15510 and ATZin9_1G42340 and ATZin9_1G59980 and ATZin9_1G70640 and ATZin9_2G15290 and ATZin9_2G30920 and ATZin9_3G30300 and ATZin9_4G14790 and ATZin9_5G64690) or (ATZin9_CG10440 and ATZin9_CG10800 and ATZin9_CG10930 and ATZin9_CG11140 and AtCg00070 and AtCg00080 and AtCg00220 and AtCg00270 and AtCg00300 and AtCg00550 and AtCg00560 and AtCg00570 and AtCg00580 and AtCg00690 and AtCg00700 and ATZin9_1G15510 and ATZin9_1G42340 and ATZin9_1G59980 and ATZin9_1G70640 and ATZin9_2G15290 and ATZin9_2G30920 and ATZin9_3G30300 and ATZin9_4G14790 and ATZin9_5G64690) or (ATZin9_CG10440 and ATZin9_CG10790 and ATZin9_CG10940 and ATZin9_CG11140 and AtCg00070 and AtCg00080 and AtCg00220 and AtCg00270 and AtCg00300 and AtCg00550 and AtCg00560 and AtCg00570 and AtCg00580 and AtCg00690 and AtCg00700 and ATZin9_1G15510 and ATZin9_1G42340 and ATZin9_1G59980 and ATZin9_1G70640 and ATZin9_2G15290 and ATZin9_2G30920 and ATZin9_3G30300 and ATZin9_4G14790 and ATZin9_5G64690) or (ATZin9_CG10440 and ATZin9_CG10800 and ATZin9_CG10860 and ATZin9_CG11200 and AtCg00070 and AtCg00080 and AtCg00220 and AtCg00270 and AtCg00300 and AtCg00550 and AtCg00560 and AtCg00570 and AtCg00580 and AtCg00690 and AtCg00700 and ATZin9_1G15510 and ATZin9_1G42340 and ATZin9_1G59980 and ATZin9_1G70640 and ATZin9_2G15290 and ATZin9_2G30920 and ATZin9_3G30300 and ATZin9_4G14790 and ATZin9_5G64690) or (ATZin9_CG10440 and ATZin9_CG10790 and ATZin9_CG10870 and ATZin9_CG11200 and AtCg00070 and AtCg00080 and AtCg00220 and AtCg00270 and AtCg00300 and AtCg00550 and AtCg00560 and AtCg00570 and AtCg00580 and AtCg00690 and AtCg00700 and ATZin9_1G15510 and ATZin9_1G42340 and ATZin9_1G59980 and ATZin9_1G70640 and ATZin9_2G15290 and ATZin9_2G30920 and ATZin9_3G30300 and ATZin9_4G14790 and ATZin9_5G64690) or (ATZin9_CG10200 and ATZin9_CG10930 and ATZin9_CG10940 and ATZin9_CG11200 and AtCg00070 and AtCg00080 and AtCg00220 and AtCg00270 and AtCg00300 and AtCg00550 and AtCg00560 and AtCg00570 and AtCg00580 and AtCg00690 and AtCg00700 and ATZin9_1G15510 and ATZin9_1G42340 and ATZin9_1G59980 and ATZin9_1G70640 and ATZin9_2G15290 and ATZin9_2G30920 and ATZin9_3G30300 and ATZin9_4G14790 and ATZin9_5G64690) or (ATZin9_CG10440 and ATZin9_CG10800 and ATZin9_CG10860 and ATZin9_CG11140 and AtCg00070 and AtCg00080 and AtCg00220 and AtCg00270 and AtCg00300 and AtCg00550 and AtCg00560 and AtCg00570 and AtCg00580 and AtCg00690 and AtCg00700 and ATZin9_1G15510 and ATZin9_1G42340 and ATZin9_1G59980 and ATZin9_1G70640 and ATZin9_2G15290 and ATZin9_2G30920 and ATZin9_3G30300 and ATZin9_4G14790 and ATZin9_5G64690) or (ATZin9_CG10440 and ATZin9_CG10790 and ATZin9_CG10870 and ATZin9_CG11140 and AtCg00070 and AtCg00080 and AtCg00220 and AtCg00270 and AtCg00300 and AtCg00550 and AtCg00560 and AtCg00570 and AtCg00580 and AtCg00690 and AtCg00700 and ATZin9_1G15510 and ATZin9_1G42340 and ATZin9_1G59980 and ATZin9_1G70640 and ATZin9_2G15290 and ATZin9_2G30920 and ATZin9_3G30300 and ATZin9_4G14790 and ATZin9_5G64690) or (ATZin9_CG10440 and ATZin9_CG10790 and ATZin9_CG10800 and ATZin9_CG11200 and AtCg00070 and AtCg00080 and AtCg00220 and AtCg00270 and AtCg00300 and AtCg00550 and AtCg00560 and AtCg00570 and AtCg00580 and AtCg00690 and AtCg00700 and ATZin9_1G15510 and ATZin9_1G42340 and ATZin9_1G59980 and ATZin9_1G70640 and ATZin9_2G15290 and ATZin9_2G30920 and ATZin9_3G30300 and ATZin9_4G14790 and ATZin9_5G64690) or (ATZin9_CG10200 and ATZin9_CG10930 and ATZin9_CG10940 and ATZin9_CG11140 and AtCg00070 and AtCg00080 and AtCg00220 and AtCg00270 and AtCg00300 and AtCg00550 and AtCg00560 and AtCg00570 and AtCg00580 and AtCg00690 and AtCg00700 and ATZin9_1G15510 and ATZin9_1G42340 and ATZin9_1G59980 and ATZin9_1G70640 and ATZin9_2G15290 and ATZin9_2G30920 and ATZin9_3G30300 and ATZin9_4G14790 and ATZin9_5G64690) or (ATZin9_CG10200 and ATZin9_CG10870 and ATZin9_CG10930 and ATZin9_CG11200 and AtCg00070 and AtCg00080 and AtCg00220 and AtCg00270 and AtCg00300 and AtCg00550 and AtCg00560 and AtCg00570 and AtCg00580 and AtCg00690 and AtCg00700 and ATZin9_1G15510 and ATZin9_1G42340 and ATZin9_1G59980 and ATZin9_1G70640 and ATZin9_2G15290 and ATZin9_2G30920 and ATZin9_3G30300 and ATZin9_4G14790 and ATZin9_5G64690) or (ATZin9_CG10200 and ATZin9_CG10860 and ATZin9_CG10940 and ATZin9_CG11200 and AtCg00070 and AtCg00080 and AtCg00220 and AtCg00270 and AtCg00300 and AtCg00550 and AtCg00560 and AtCg00570 and AtCg00580 and AtCg00690 and AtCg00700 and ATZin9_1G15510 and ATZin9_1G42340 and ATZin9_1G59980 and ATZin9_1G70640 and ATZin9_2G15290 and ATZin9_2G30920 and ATZin9_3G30300 and ATZin9_4G14790 and ATZin9_5G64690) or (ATZin9_CG10440 and ATZin9_CG10790 and ATZin9_CG10800 and ATZin9_CG11140 and AtCg00070 and AtCg00080 and AtCg00220 and AtCg00270 and AtCg00300 and AtCg00550 and AtCg00560 and AtCg00570 and AtCg00580 and AtCg00690 and AtCg00700 and ATZin9_1G15510 and ATZin9_1G42340 and ATZin9_1G59980 and ATZin9_1G70640 and ATZin9_2G15290 and ATZin9_2G30920 and ATZin9_3G30300 and ATZin9_4G14790 and ATZin9_5G64690) or (ATZin9_CG10200 and ATZin9_CG10870 and ATZin9_CG10930 and ATZin9_CG11140 and AtCg00070 and AtCg00080 and AtCg00220 and AtCg00270 and AtCg00300 and AtCg00550 and AtCg00560 and AtCg00570 and AtCg00580 and AtCg00690 and AtCg00700 and ATZin9_1G15510 and ATZin9_1G42340 and ATZin9_1G59980 and ATZin9_1G70640 and ATZin9_2G15290 and ATZin9_2G30920 and ATZin9_3G30300 and ATZin9_4G14790 and ATZin9_5G64690) or (ATZin9_CG10200 and ATZin9_CG10860 and ATZin9_CG10940 and ATZin9_CG11140 and AtCg00070 and AtCg00080 and AtCg00220 and AtCg00270 and AtCg00300 and AtCg00550 and AtCg00560 and AtCg00570 and AtCg00580 and AtCg00690 and AtCg00700 and ATZin9_1G15510 and ATZin9_1G42340 and ATZin9_1G59980 and ATZin9_1G70640 and ATZin9_2G15290 and ATZin9_2G30920 and ATZin9_3G30300 and ATZin9_4G14790 and ATZin9_5G64690) or (ATZin9_CG10200 and ATZin9_CG10860 and ATZin9_CG10870 and